One subsystem of JX_bin_23_pep (JianfengLiu1/Biohydrogen_GEMs_iMeta), a genome-scale metabolic model of an organism or community that the file does not name: 36 reactions and 23 genes.
The model file names no subsystems; reactions are grouped by the subsystem or pathway that their identifiers have in BiGG, VMH, KEGG or MetaCyc, so a group may be only a fragment of its pathway.

1. 1,3-propanediol dehydrogenase
   3-Hydroxypropanal + H+ + NADPH <-> 1,3-Propanediol + NADP+  (cytosol)
   Genes: JX_bin_23_GM000110

2. N-Acetylneuraminate lyase, EC 4.1.3.3
   N-Acetylneuraminate -> N-Acetyl-D-mannosamine + Pyruvate  (cytosol)
   Rhea 23296, 23297; KEGG R01811; MetaNetX MNXR95296

3. Aldehyde dehydrogenase (propanal, NADP)
   H2O + NADP+ + Propanal -> 2 H+ + NADPH + Propionate (n-C3:0)  (cytosol)
   Genes: JX_bin_23_GM000110
   MetaNetX MNXR95754

4. Propionate kinase, EC 2.7.2.15
   ADP + Propanoyl phosphate <-> ATP + Propionate (n-C3:0)  (cytosol)
   Genes: JX_bin_23_GM000950
   MetaNetX MNXR95897

5. 3,5-cyclic-nucleotide phosphodiesterase
   Cyclic diguanosine monophosphate + H2O -> 5-Phosphoguanylyl(3->5)guanosine + H+  (cytosol)
   Genes: JX_bin_23_GM000218 or JX_bin_23_GM000519 or JX_bin_23_GM001208
   MetaNetX MNXR96524

6. Glycerol-3-phosphate dehydrogenase (NADP), EC 1.1.1.94
   Glycerol 3-phosphate + NADP+ <-> Dihydroxyacetone phosphate + H+ + NADPH  (cytosol)
   Genes: JX_bin_23_GM001147
   Rhea 11096, 11097; KEGG R00844; MetaNetX MNXR99877

7. Tagatose-bisphosphate aldolase, EC 4.1.2.40
   D-Tagatose 1,6-biphosphate <-> Dihydroxyacetone phosphate + Glyceraldehyde 3-phosphate  (cytosol)
   Rhea 22948, 22949; KEGG R01069; MetaNetX MNXR104798

8. Glucosamine-6-phosphate deaminase, EC 3.5.99.6
   D-Glucosamine 6-phosphate + H2O -> D-Fructose 6-phosphate + Ammonium  (cytosol)
   Genes: JX_bin_23_GM000220
   KEGG R00765; MetaNetX MNXR99905

9. D-fructose 6-phosphate phosphatase
   D-Fructose 6-phosphate + H2O -> D-Fructose + Phosphate  (cytosol)
   Genes: JX_bin_23_GM001361
   MetaNetX MNXR99077

10. Hexokinase (D-fructose:ATP), EC 2.7.1.1, 2.7.1.4
   ATP + D-Fructose -> ADP + D-Fructose 6-phosphate + H+  (cytosol)
   Genes: JX_bin_23_GM000476
   KEGG R00867; MetaNetX MNXR100614

11. B-galactosidase, EC 3.2.1.108, 3.2.1.23
   H2O + Lactose -> D-Galactose + D-Glucose  (periplasm)
   Genes: JX_bin_23_GM000730
   Rhea 10076, 10077; KEGG R01100, R06114; MetaNetX MNXR101000

12. Lactaldehyde dehydrogenase, EC 1.2.1.22
   H2O + L-Lactaldehyde + NAD+ -> 2 H+ + L-Lactate + NADH  (cytosol)
   Rhea 14277, 14278; KEGG R01446; MetaNetX MNXR101018

13. 2-Oxobutanoate formate lyase, EC 2.3.1.54
   2-Oxobutanoate + CoA -> Formate + Propanoyl-CoA  (cytosol)
   Genes: JX_bin_23_GM000027 or JX_bin_23_GM000548 or JX_bin_23_GM000549 or (JX_bin_23_GM000027 and JX_bin_23_GM000264) or (JX_bin_23_GM000548 and JX_bin_23_GM000549)
   Rhea 28054, 28055; KEGG R06987; MetaNetX MNXR102135

14. Phosphate acetyltransferase, EC 2.3.1.222, 2.3.1.8
   Phosphate + Propanoyl-CoA -> CoA + Propanoyl phosphate  (cytosol)
   Rhea 28046, 28047; KEGG R00921; MetaNetX MNXR102416

15. Phosphofructokinase, EC 2.7.1.11, 2.7.1.144, 2.7.1.56
   ATP + D-Tagatose 6-phosphate -> ADP + H+ + D-Tagatose 1,6-biphosphate  (cytosol)
   Genes: JX_bin_23_GM000719
   Rhea 12420, 12421; KEGG R03236; MetaNetX MNXR102509

16. Phosphomannomutase, EC 5.4.2.8
   D-Mannose 1-phosphate <-> D-Mannose 6-phosphate  (cytosol)
   Genes: JX_bin_23_GM000907
   Rhea 11140, 11141; KEGG R01818; MetaNetX MNXR101729

17. Mannose 6-phosphate phosphatase
   H2O + D-Mannose 6-phosphate -> D-Mannose + Phosphate  (cytosol)
   Genes: JX_bin_23_GM001361
   Rhea 28554, 28555; MetaNetX MNXR101671

18. Hexokinase (D-mannose:ATP), EC 2.7.1.1, 2.7.1.7
   ATP + D-Mannose -> ADP + H+ + D-Mannose 6-phosphate  (cytosol)
   Rhea 11028, 11029; KEGG R01326; MetaNetX MNXR95795

19. Phosphopentomutase 2 (deoxyribose), EC 5.4.2.7
   2-Deoxy-D-ribose 1-phosphate <-> 2-Deoxy-D-ribose 5-phosphate  (cytosol)
   Rhea 25205, 25206; KEGG R02749; MetaNetX MNXR103116

20. Deoxyribose-phosphate aldolase, EC 4.1.2.4
   2-Deoxy-D-ribose 5-phosphate -> Acetaldehyde + Glyceraldehyde 3-phosphate  (cytosol)
   Genes: JX_bin_23_GM000877
   Rhea 12821, 12822; KEGG R01066; MetaNetX MNXR97787

21. Aldehyde dehydrogenase (acetaldehyde, NADP), EC 1.2.1.-, 1.2.1.4, 1.2.1.5
   Acetaldehyde + H2O + NADP+ -> Acetate + 2 H+ + NADPH  (cytosol)
   Genes: JX_bin_23_GM000110
   Rhea 25298, 25299; KEGG R00711; MetaNetX MNXR95750

22. Ribose 5-phosphate phosphatase
   H2O + Alpha-D-Ribose 5-phosphate -> Phosphate + D-Ribose  (cytosol)
   Genes: JX_bin_23_GM001361
   MetaNetX MNXR103410

23. UDPglucose 4-epimerase, EC 5.1.3.2
   UDPglucose <-> UDPgalactose  (cytosol)
   Genes: JX_bin_23_GM001303
   Rhea 22168, 22169; KEGG R00291; MetaNetX MNXR143428

24. UDPglucose--hexose-1-phosphate uridylyltransferase, EC 2.7.7.12
   Alpha-D-Galactose 1-phosphate + UDPglucose <-> D-Glucose 1-phosphate + UDPgalactose  (cytosol)
   Rhea 13989, 13990; KEGG R00955; MetaNetX MNXR143436

25. Maltodextrin phosphorylase (maltopentaose), EC 2.4.1.1
   Maltopentaose + Phosphate <-> D-Glucose 1-phosphate + Maltotetraose  (cytosol)
   Genes: JX_bin_23_GM000767
   Rhea 29647, 29648; MetaNetX MNXR101632

26. Maltodextrin phosphorylase (maltohexaose), EC 2.4.1.1
   Maltohexaose + Phosphate <-> D-Glucose 1-phosphate + Maltopentaose  (cytosol)
   Genes: JX_bin_23_GM000767
   Rhea 29683, 29684; MetaNetX MNXR101633

27. Maltodextrin phosphorylase (maltoheptaose), EC 2.4.1.1
   Maltoheptaose + Phosphate <-> D-Glucose 1-phosphate + Maltohexaose  (cytosol)
   Genes: JX_bin_23_GM000767
   MetaNetX MNXR101634

28. Phosphoglucomutase, EC 5.4.2.2, 5.4.2.5, 5.4.2.8
   D-Glucose 1-phosphate <-> D-Glucose 6-phosphate  (cytosol)
   Genes: JX_bin_23_GM001023
   KEGG R08639; MetaNetX MNXR102548

29. Amylomaltase (maltohexaose), EC 2.4.1.25
   Maltose + Maltohexaose -> D-Glucose + Maltoheptaose  (cytosol)
   Genes: JX_bin_23_GM000769
   MetaNetX MNXR95803

30. Amylomaltase (maltopentaose), EC 2.4.1.25
   Maltose + Maltopentaose -> D-Glucose + Maltohexaose  (cytosol)
   Genes: JX_bin_23_GM000769
   MetaNetX MNXR95802

31. Amylomaltase (maltotetraose), EC 2.4.1.25
   Maltose + Maltotetraose -> D-Glucose + Maltopentaose  (cytosol)
   Genes: JX_bin_23_GM000769
   MetaNetX MNXR95801

32. Maltodextrin glucosidase (maltotetraose)
   H2O + Maltotetraose -> D-Glucose + Maltotriose  (cytosol)
   MetaNetX MNXR101620

33. Amylomaltase (maltotriose), EC 2.4.1.25
   Maltose + Maltotriose -> D-Glucose + Maltotetraose  (cytosol)
   Genes: JX_bin_23_GM000769
   MetaNetX MNXR95800

34. Maltodextrin glucosidase (maltotriose), EC 3.2.1.20
   H2O + Maltotriose -> D-Glucose + Maltose  (cytosol)
   MetaNetX MNXR101619

35. Phenylacetate-CoA ligase, EC 6.2.1.30
   ATP + CoA + Phenylacetic acid -> AMP + Phenylacetyl-CoA + Diphosphate  (cytosol)
   Genes: JX_bin_23_GM000408 or JX_bin_23_GM000433
   Rhea 20956, 20957; KEGG R02539; MetaNetX MNXR102315

36. Phenylacetyl-CoA thioesterase
   H2O + Phenylacetyl-CoA -> CoA + H+ + Phenylacetic acid  (cytosol)

Genes: JX_bin_23_GM000110, JX_bin_23_GM000769, JX_bin_23_GM000218, JX_bin_23_GM000519, JX_bin_23_GM001208, JX_bin_23_GM000877, JX_bin_23_GM001361, JX_bin_23_GM001147, JX_bin_23_GM000220, JX_bin_23_GM000476, JX_bin_23_GM000730, JX_bin_23_GM000767, JX_bin_23_GM000027, JX_bin_23_GM000548, JX_bin_23_GM000549, JX_bin_23_GM000264, JX_bin_23_GM000408, JX_bin_23_GM000433, JX_bin_23_GM000719, JX_bin_23_GM001023, JX_bin_23_GM000907, JX_bin_23_GM000950, JX_bin_23_GM001303

Subsystem: Alternate Carbon Metabolism